Path2Models BMID000000141807: Pyrimidine metabolism
Organism: Methylobacterium sp. (strain 4-46)
67 reactions and 82 genes.
The model assigns no subsystems; reactions are grouped by the KEGG pathway of their KEGG reaction, so a group may be only a fragment of its pathway. Arrows are two-way because the pipeline did not curate directions.

- UDP + ADP <=> ATP + UMP(2-) in the intracellular. ATP:UMP phosphotransferase (EC 2.7.4.14, 2.7.4.22, 2.7.4.25, 2.7.4.4), encoded by M446_0631 or M446_6548 or MetaCyc_GI2I_636_MONOMER or MetaCyc_GI2I_5071_MONOMER or MetaCyc_GI2I_6625_MONOMER. KEGG R00158.
- uracil + 5-phosphoribosyl diphosphate <=> diphosphate(3-) + UMP(2-) in the intracellular. UMP:diphosphate phospho-alpha-D-ribosyltransferase (EC 2.4.2.9), encoded by M446_2002 or MetaCyc_GI2I_2014_MONOMER. KEGG R00966.
- orotate + 5-phosphoribosyl diphosphate <=> diphosphate(3-) + orotidine 5'-phosphate(3-) in the intracellular. Orotidine-5'-phosphate:diphosphate phospho-alpha-D-ribosyl-transferase (EC 2.4.2.10), encoded by M446_0032 or MetaCyc_GI2I_32_MONOMER. KEGG R01870.
- H(+) + orotidine 5'-phosphate(3-) <=> CO(2) + UMP(2-) in the intracellular. orotidine-5'-phosphate carboxy-lyase (UMP-forming) (EC 4.1.1.23), encoded by M446_2629 or MetaCyc_GI2I_2650_MONOMER. KEGG R00965.
- 2 H(+) + H2O + N-carbamoyl-beta-alaninate <=> CO(2) + beta-alanine zwitterion + NH4(+) in the intracellular. N-Carbamoyl-beta-alanine amidohydrolase (EC 3.5.1.6), no gene assigned. KEGG R00905.
- H(+) + H2O + CTP(3-) <=> UTP (3-) + NH4(+) in the intracellular. CTP aminohydrolase (EC 3.5.4.13), encoded by M446_6539. KEGG R00568.
- 2 H(+) + CTP(3-) + ADP + phosphate <=> UTP (3-) + NH4(+) + ATP in the intracellular. UTP:ammonia ligase (ADP-forming) (EC 6.3.4.2), encoded by M446_5402. KEGG R00571.
- H(+) + H2O + cytidine <=> NH4(+) + uridine in the intracellular. Cytidine aminohydrolase (EC 3.5.4.5), encoded by M446_1621 or MetaCyc_GI2I_1632_MONOMER. KEGG R01878.
- H(+) + H2O + cytosine <=> NH4(+) + uracil in the intracellular. Cytosine aminohydrolase (EC 3.5.4.1), encoded by M446_0933 or MetaCyc_GI2I_939_MONOMER. KEGG R00974.
- H(+) + H2O + dCTP(3-) <=> NH4(+) + dUTP(3-) in the intracellular. dCTP aminohydrolase (EC 3.5.4.13, 3.5.4.14), encoded by M446_6539 or MetaCyc_GI2I_6616_MONOMER. KEGG R02325.
- H2O + dUTP(3-) <=> H(+) + diphosphate(3-) + dUMP in the intracellular. dUTP nucleotidohydrolase (EC 3.6.1.19, 3.6.1.23), encoded by M446_5036 or M446_4254 or MetaCyc_GI2I_5091_MONOMER. KEGG R02100.
- dUDP + ADP <=> dUMP + ATP in the intracellular. ATP:dUMP phosphotransferase (EC 2.7.4.14, 2.7.4.22, 2.7.4.25, 2.7.4.4, 2.7.4.9, 2.7.4.-), encoded by M446_6278. KEGG R02098.
- (6R)-5,10-methylenetetrahydrofolate + dUMP <=> dTMP + dihydrofolate(2-) in the intracellular. 5,10-Methylenetetrahydrofolate:dUMP C-methyltransferase (EC 2.1.1.45), encoded by M446_1091 or MetaCyc_GI2I_1099_MONOMER. KEGG R02101.
- dTDP + ADP <=> dTMP + ATP in the intracellular. ATP:dTMP phosphotransferase (EC 2.7.4.12, 2.7.4.9), encoded by M446_6278 or MetaCyc_GI2I_6354_MONOMER. KEGG R02094.
- H2O + dTMP <=> thymidine + phosphate in the intracellular. Thymidylate 5'-phosphohydrolase (EC 3.1.3.35, 3.1.3.5), encoded by M446_6576. KEGG R01569.
- H(+) + dTMP + ADP <=> ATP + thymidine in the intracellular. ATP:thymidine 5'-phosphotransferase (EC 2.7.1.21), no gene assigned. KEGG R01567.
- thymidine + phosphate <=> thymine + 2-deoxy-alpha-D-ribose 1-phosphate(2-) in the intracellular. thymidine:phosphate deoxy-alpha-D-ribosyltransferase (EC 2.4.2.2, 2.4.2.4), no gene assigned. KEGG R01570.
- 2'-deoxyuridine + phosphate <=> uracil + 2-deoxy-alpha-D-ribose 1-phosphate(2-) in the intracellular. deoxyuridine:orthophosphate 2-deoxy-D-ribosyltransferase (EC 2.4.2.1, 2.4.2.2, 2.4.2.23, 2.4.2.4), encoded by M446_1622. KEGG R02484.
- H2O + pseudouridine 5'-phosphate(2-) <=> uracil + D-ribose 5-phosphate in the intracellular. uracil hydro-lyase (adding D-ribose 5-phosphate;pseudouridine-5'-phosphate-forming) (EC 3.2.-.-, 4.2.1.70), encoded by M446_1663. KEGG R01055.
- uridine + phosphate <=> uracil + alpha-D-ribose 1-phosphate(2-) in the intracellular. Uridine:phosphate alpha-D-ribosyltransferase (EC 2.4.2.2, 2.4.2.3), no gene assigned. KEGG R01876.
- H(+) + (Z)-3-ureidoacrylate peracid + flavin mononucleotide <=> uracil + FMNH2 + dioxygen in the intracellular. uracil,FMNH2:oxygen oxidoreductase (uracil hydroxylating, ring-opening) (EC 1.14.99.46), no gene assigned. KEGG R09936.
- H(+) + uracil + NADPH <=> NADP(+) + 5,6-dihydrouracil in the intracellular. 5,6-Dihydrouracil:NADP+ oxidoreductase (EC 1.3.1.1, 1.3.1.2), no gene assigned. KEGG R00978.
- H2O + 5,6-dihydrouracil <=> H(+) + N-carbamoyl-beta-alaninate in the intracellular. 5,6-Dihydrouracil amidohydrolase (EC 3.5.2.2), encoded by M446_2543 or MetaCyc_GI2I_2558_MONOMER or MetaCyc_GI2I_5703_MONOMER. KEGG R02269.
- H(+) + thioredoxin disulfide + NADPH <=> thioredoxin + NADP(+) in the intracellular. NADPH:oxidized-thioredoxin oxidoreductase (EC 1.6.4.5, 1.8.1.9), encoded by M446_3793 or M446_4276 or MetaCyc_GI2I_3829_MONOMER. KEGG R02016.
- H(+) + 3-oxopropanoate + NADPH <=> NADP(+) + 3-hydroxypropanoate in the intracellular. 3-hydroxypropionate:NADP+ oxidoreductase (EC 1.1.1.-, 1.1.1.298), encoded by MetaCyc_GI2I_839_MONOMER. KEGG R09289.
- H(+) + thymine + NADPH <=> NADP(+) + 5,6-dihydrothymine in the intracellular. 5,6-Dihydrothymine:NADP+ oxidoreductase (EC 1.3.1.2), no gene assigned. KEGG R01415.
- H2O + 5,6-dihydrothymine <=> H(+) + 3-ureido-isobutyrate in the intracellular. 5,6-Dihydrothymine amidohydrolase (EC 3.5.2.2), encoded by M446_2543 or MetaCyc_GI2I_2558_MONOMER or MetaCyc_GI2I_5703_MONOMER. KEGG R03055.
- thioredoxin + UDP <=> thioredoxin disulfide + H2O + dUDP in the intracellular. 2'-Deoxyuridine 5'-diphosphate:oxidized-thioredoxin 2'-oxidoreductase (EC 1.17.4.1), encoded by M446_0295 or MetaCyc_GI2I_297_MONOMER. KEGG R02018.
- H(+) + ATP + dUDP <=> dUTP(3-) + ADP in the intracellular. ATP:dUDP phosphotransferase (EC 2.7.4.6), encoded by M446_4361. KEGG R02331.
- thioredoxin + CDP <=> thioredoxin disulfide + H2O + dCDP in the intracellular. 2'-Deoxycytidine diphosphate:oxidized-thioredoxin 2'-oxidoreductase (EC 1.17.4.1), encoded by M446_0295. KEGG R02024.
- H(+) + ATP + dCDP <=> dCTP(3-) + ADP in the intracellular. ATP:dCDP phosphotransferase (EC 2.7.4.6), encoded by M446_4361 or MetaCyc_GI2I_4403_MONOMER. KEGG R02326.
- diphosphate(3-) + DNA <=> dCTP(3-) + DNA in the intracellular. Deoxycytidine triphosphate:DNA deoxynucleotidyltransferase (DNA-directed) (EC 2.7.7.7), encoded by M446_0002 or M446_0045 or M446_0678 or M446_1033 or M446_1400 or M446_1406 or M446_1507 or M446_1688 or M446_4243 or M446_5406 or M446_5992 or M446_6279 or M446_6601. KEGG R00377.
- diphosphate(3-) + DNA <=> dTTP(3-) + DNA in the intracellular. deoxythymidine triphosphate:DNA deoxynucleotidyltransferase (DNA-directed) (EC 2.7.7.7), encoded by M446_0002 or M446_0045 or M446_0678 or M446_1033 or M446_1400 or M446_1406 or M446_1507 or M446_1688 or M446_4243 or M446_5406 or M446_5992 or M446_6279 or M446_6601. KEGG R00378.
- H(+) + dTDP + ATP <=> dTTP(3-) + ADP in the intracellular. ATP:dTDP phosphotransferase (EC 2.7.4.6), encoded by M446_4361 or MetaCyc_GI2I_4403_MONOMER. KEGG R02093.
- dCDP + ADP <=> dCMP(2-) + ATP in the intracellular. ATP:dCMP phosphotransferase (EC 2.7.4.14, 2.7.4.25, 2.7.4.-), encoded by M446_6548 or MetaCyc_GI2I_6625_MONOMER. KEGG R01665.
- H2O + dCMP(2-) <=> 2'-deoxycytidine + phosphate in the intracellular. 2'-Deoxycytidine 5'-monophosphate phosphohydrolase (EC 3.1.3.-, 3.1.3.5), encoded by M446_6576. KEGG R01664.
- H(+) + H2O + 2'-deoxycytidine <=> NH4(+) + 2'-deoxyuridine in the intracellular. Deoxycytidine aminohydrolase (EC 3.5.4.14, 3.5.4.5), encoded by M446_1621. KEGG R02485.
- H(+) + H2O + 5-methylcytosine <=> NH4(+) + thymine in the intracellular. 5-Methylcytosine aminohydrolase (EC 3.5.4.1), encoded by M446_0933. KEGG R01411.
- H(+) + H2O + (Z)-3-aminoacrylate <=> NH4(+) + 3-oxopropanoate in the intracellular. R09983 (EC 3.5.1.-), no gene assigned. KEGG R09983.
- H(+) + H2O + dCMP(2-) <=> NH4(+) + dUMP in the intracellular. dCMP aminohydrolase (EC 3.5.4.12, 3.5.4.14), encoded by MetaCyc_GI2I_6124_MONOMER. KEGG R01663.
- H2O + dCDP <=> H(+) + dCMP(2-) + phosphate in the intracellular. dCDP nucleotidohydrolase (EC 3.6.1.12, 3.6.1.15, 3.6.1.19, 3.6.1.6, 3.6.1.9), encoded by M446_6548. KEGG R01667.
- diphosphate(3-) + A 3'-phosphopolynucleotide <=> UTP (3-) + A 3'-phosphopolynucleotide in the intracellular. UTP:RNA uridylyltransferase (EC 2.7.7.48, 2.7.7.52, 2.7.7.6), encoded by M446_0030 or M446_0329 or M446_0359 or M446_0360. KEGG R00443.
- UDP + A 3'-phosphopolynucleotide <=> A 3'-phosphopolynucleotide + phosphate in the intracellular. polyribonucleotide:phosphate uridylyltransferase (EC 2.7.7.8), encoded by M446_4916. KEGG R00438.
- A 3'-phosphopolynucleotide + CTP(3-) <=> diphosphate(3-) + A 3'-phosphopolynucleotide in the intracellular. CTP:RNA cytidylyltransferase (DNA-directed) (EC 2.7.7.48, 2.7.7.6), encoded by M446_0030 or M446_0329 or M446_0359 or M446_0360. KEGG R00442.
- CDP + A 3'-phosphopolynucleotide <=> A 3'-phosphopolynucleotide + phosphate in the intracellular. polyribonucleotide:phosphate cytidylyltransferase (EC 2.7.7.8), encoded by M446_4916. KEGG R00440.
- H(+) + diphosphate(3-) + UMP(2-) <=> UTP (3-) + H2O in the intracellular. Uridine triphosphate pyrophosphohydrolase (EC 3.1.3.31, 3.1.4.1, 3.6.1.19, 3.6.1.23, 3.6.1.8, 3.6.1.9), encoded by M446_5947 or M446_4254. KEGG R00662.
- H(+) + UDP + ATP <=> UTP (3-) + ADP in the intracellular. ATP:UDP phosphotransferase (EC 2.7.4.6), encoded by M446_4361 or MetaCyc_GI2I_4403_MONOMER. KEGG R00156.
- 2 H(+) + CTP(3-) + ADP + L-glutamate + phosphate <=> UTP (3-) + H2O + ATP + L-glutamine zwitterion in the intracellular. UTP:L-glutamine amido-ligase (ADP-forming) (EC 6.3.4.2), encoded by M446_5402 or MetaCyc_GI2I_5466_MONOMER. KEGG R00573.
- H2O + 2 ATP + L-glutamine zwitterion + bicarbonate <=> 2 H(+) + carbamoyl phosphate(2-) + 2 ADP + L-glutamate + phosphate in the intracellular. hydrogen-carbonate:L-glutamine amido-ligase (ADP-forming, carbamate-phosphorylating) (EC 6.3.5.5), encoded by M446_3210 or M446_3399 or MetaCyc_GI2I_389_MONOMER or MetaCyc_GI2I_2328_MONOMER or MetaCyc_GI2I_3238_MONOMER or MetaCyc_GI2I_3427_MONOMER. KEGG R00575.
- H(+) + N-carbamoyl-L-aspartate(2-) + phosphate <=> carbamoyl phosphate(2-) + L-aspartate(1-) in the intracellular. carbamoyl-phosphate:L-aspartate carbamoyltransferase (EC 2.1.3.2), encoded by M446_4349 or MetaCyc_GI2I_4391_MONOMER. KEGG R01397.
- H2O + CTP(3-) <=> H(+) + diphosphate(3-) + CMP in the intracellular. CTP diphosphohydrolase (diphosphate-forming) (EC 3.6.1.-, 3.6.1.19, 3.6.1.8), encoded by M446_5947. KEGG R00515.
- H2O + UMP(2-) <=> uridine + phosphate in the intracellular. Uridine 5'-monophosphate phosphohydrolase (EC 3.1.3.1, 3.1.3.2, 3.1.3.25, 3.1.3.31, 3.1.3.5, 3.1.4.16), encoded by M446_6576. KEGG R00963.
- H(+) + uridine + GTP <=> H(+) + GDP(2-) + UMP(2-) in the intracellular. GTP:uridine 5'-phosphotransferase (EC 2.7.1.48), no gene assigned. KEGG R00968.
- H(+) + cytidine + GTP <=> H(+) + GDP(2-) + CMP in the intracellular. GTP:cytidine 5'-phosphotransferase (EC 2.7.1.-, 2.7.1.48), no gene assigned. KEGG R00517.
- H2O + UDP-D-glucose(2-) <=> 2 H(+) + UMP(2-) + alpha-D-glucose 1-phosphate(2-) in the intracellular. UDP-glucose glucophosphohydrolase (EC 3.6.1.45, 3.6.1.8, 3.6.1.9), encoded by M446_5947. KEGG R00287.
- H(+) + ADP + UMP(2-) <=> uridine + ATP in the intracellular. ATP:uridine 5'-phosphotransferase (EC 2.7.1.48), no gene assigned. KEGG R00964.
- orotate + succinate(2-) <=> (S)-dihydroorotate + fumarate(2-) in the intracellular. (S)-dihydroorotate:fumarate oxidoreductase (EC 1.3.98.1), encoded by M446_3011 or M446_3258 or MetaCyc_GI2I_3036_MONOMER or MetaCyc_GI2I_3286_MONOMER. KEGG R01867.
- H2O + (S)-dihydroorotate <=> H(+) + N-carbamoyl-L-aspartate(2-) in the intracellular. (S)-dihydroorotate amidohydrolase (EC 3.5.2.3), encoded by M446_0558 or M446_1753 or M446_3928 or M446_4347 or M446_5637 or M446_5700 or MetaCyc_GI2I_3966_MONOMER or MetaCyc_GI2I_5766_MONOMER or MetaCyc_GI2I_1764_MONOMER or MetaCyc_GI2I_4389_MONOMER. KEGG R01993.
- orotate + a quinol <=> a quinone + (S)-dihydroorotate in the intracellular. (S)-dihydroorotate:quinone oxidoreductase (EC 1.3.5.2), encoded by M446_3011 or M446_3258. KEGG R01868.
- H(+) + NADH(2-) + orotate <=> (S)-dihydroorotate + NAD(+) in the intracellular. (S)-dihydroorotate:NAD+ oxidoreductase (EC 1.3.1.14, 1.3.3.2, 1.3.99.11), encoded by M446_3011 or M446_3258 or MetaCyc_GI2I_3036_MONOMER. KEGG R01869.
- H2O + (Z)-3-ureidoacrylate + NAD(+) <=> NADH(2-) + (Z)-3-ureidoacrylate peracid in the intracellular. R09981, no gene assigned. KEGG R09981.
- H2O + (Z)-3-ureidoacrylate peracid <=> H(+) + (Z)-3-aminoperacrylic acid + carbamate in the intracellular. (Z)-3-ureidoacrylate-peracid amidohydrolase (EC 3.5.1.-, 3.5.1.110), no gene assigned. KEGG R09947.
- H2O + CMP <=> cytidine + phosphate in the intracellular. Cytidine-5'-monophosphate phosphohydrolase (EC 3.1.3.1, 3.1.3.2, 3.1.3.5), encoded by M446_6576. KEGG R00511.
- H(+) + CMP + ADP <=> ATP + cytidine in the intracellular. ATP:cytidine 5'-phosphotransferase (EC 2.7.1.-, 2.7.1.48, 2.7.1.76), no gene assigned. KEGG R00513.
- H(+) + CDP + ATP <=> CTP(3-) + ADP in the intracellular. ATP:CDP phosphotransferase (EC 2.7.4.3, 2.7.4.6), encoded by M446_4361 or MetaCyc_GI2I_4403_MONOMER. KEGG R00570.
- H2O + CTP(3-) <=> H(+) + CDP + phosphate in the intracellular. CTP phosphohydrolase (EC 3.1.3.2, 3.1.3.8, 3.1.4.16, 3.1.4.37, 3.6.1.15, 3.6.1.28, 3.6.1.3, 3.6.1.5, 3.6.1.6, 3.6.1.9, 3.6.3.44, 3.6.4.1, 3.6.4.12, 3.6.4.13, 3.6.4.2, 3.6.4.8, 3.6.4.9), no gene assigned. KEGG R00569.
- CDP + ADP <=> ATP + CMP in the intracellular. ATP:CMP phosphotransferase (EC 2.7.4.14, 2.7.4.25, 2.7.4.3), encoded by M446_6548 or MetaCyc_GI2I_6625_MONOMER. KEGG R00512.